# Cardiolipin Biosynthesis CL(i-15:0/18:2(9Z,11Z)/i-20:0/a-25:0) (SMP0703225)

Organism: Rattus norvegicus
Category: Metabolite Pathway / Metabolic
Propagated by homology from SMP0242454

## Description
Cardiolipin (CL) is an important component of the inner mitochondrial membrane where it constitutes about 20% of the total lipid composition. It is essential for the optimal function of numerous enzymes that are involved in mitochondrial energy metabolism (Wikipedia). Cardiolipin biosynthesis occurs mainly in the mitochondria, but there also exists an alternative synthesis route for CDP-diacylglycerol that takes place in the endoplasmic reticulum. This second route may supplement this pathway. All membrane-localized enzymes are coloured dark green in the image. First, dihydroxyacetone phosphate (or glycerone phosphate) from glycolysis is used by the cytosolic enzyme glycerol-3-phosphate dehydrogenase [NAD(+)] to synthesize sn-glycerol 3-phosphate. Second, the mitochondrial outer membrane enzyme glycerol-3-phosphate acyltransferase esterifies an acyl-group to the sn-1 position of sn-glycerol 3-phosphate to form 1-acyl-sn-glycerol 3-phosphate (lysophosphatidic acid or LPA). Third, the enzyme 1-acyl-sn-glycerol-3-phosphate acyltransferase converts LPA into phosphatidic acid (PA or 1,2-diacyl-sn-glycerol 3-phosphate) by esterifying an acyl-group to the sn-2 position of the glycerol backbone. PA is then transferred to the inner mitochondrial membrane to continue cardiolipin synthesis. Fourth, magnesium-dependent phosphatidate cytidylyltransferase catalyzes the conversion of PA into CDP-diacylglycerol. Fifth, CDP-diacylglycerol--glycerol-3-phosphate 3-phosphatidyltransferase synthesizes phosphatidylglycerophosphate (PGP). Sixth, phosphatidylglycerophosphatase and protein-tyrosine phosphatase dephosphorylates PGP to form phosphatidylglycerol (PG). Last, cardiolipin synthase catalyzes the synthesis of cardiolipin by transferring a phosphatidyl group from a second CDP-diacylglycerol to PG. It requires a divalent metal cation cofactor.

## References
PMID 15057822, PMID 22673903, PMID 15489334, PMID 15632090